One subsystem of 1318743.3 (emmamglass/ProbioticsAndWomensHealth), a genome-scale metabolic model of Bartonella ancashensis: 6 reactions and 3 genes.
The model file names no subsystems; reactions are grouped by the subsystem or pathway that their identifiers have in BiGG, VMH, KEGG or MetaCyc, so a group may be only a fragment of its pathway.
Identifiers like aoz:HUE56_11680 are KEGG genes, often of other species, which seem to stand in for this genome's matching genes.

1. L-Arogenate hydro-lyase (decarboxylating), EC 4.2.1.51, 4.2.1.91
   Pretyrosine + H+ → L-Phenylalanine + H2O + CO2  (cytosol)
   Genes: aoz:HUE56_11680

2. Prephenate Dehydratase, EC 4.2.1.51, 4.2.1.91
   Prephenate + H+ → Phenylpyruvate + H2O + CO2  (cytosol)
   Genes: aoz:HUE56_11680

3. ATP:shikimate 3-phosphotransferase, EC 2.7.1.71
   Shikimate + ATP ⇌ 3-phosphoshikimate + ADP + H+  (cytosol)
   Genes: sesp:BN6_63310

4. Shikimate 5-Dehydrogenase, EC 1.1.1.25, 1.1.1.282
   NADP + Shikimate ⇌ 3-Dehydroshikimate + NADPH + H+  (cytosol)
   Genes: ptp:RCA23_c30470

5. Phosphoenolpyruvate:D-Erythrose-4-Phosphate C-(1-Carboxyvinyl)Transferase (Phosphate Hydrolysing, 2-Carboxy-2-Oxoethyl-Forming), EC 2.5.1.54, 4.1.2.15
   H2O + Phosphoenolpyruvate + D-Erythrose4-phosphate → DAHP + Phosphate  (cytosol)

6. 2-Dehydro-3-Deoxy-D-Arabino-Heptonate 7-Phosphate Phosphate-Lyase (Cyclyzing), EC 4.2.3.4
   DAHP → Phosphate + 5-Dehydroquinate  (cytosol)

Genes: aoz:HUE56_11680, sesp:BN6_63310, ptp:RCA23_c30470

Subsystem: Phenylalanine, tyrosine and tryptophan biosynthesis